699036.5 (emmamglass/PATHGENN): Histidine metabolism
Organism: Clostridioides difficile CF5
13 reactions and 21 genes.
The model file names no subsystems; reactions are grouped by the subsystem or pathway that their identifiers have in BiGG, VMH, KEGG or MetaCyc, so a group may be only a fragment of its pathway.
The model names genes by KEGG entries, such as tpk:JO40_03860. These are probably homologs, not this organism's own genes.

- 4-Imidazolone-5-propanoate + H2O => N-Formimino-L-glutamate in the cytosol. 4-imidazolone-5-propanoate amidohydrolase (EC 3.5.2.7), encoded by tpk:JO40_03860 or abi:Aboo_1291.
- 5-Formiminotetrahydrofolate + L-Glutamate <=> Tetrahydrofolate + N-Formimino-L-glutamate in the cytosol. 5-Formiminotetrahydrofolate:L-glutamate N-formiminotransferase (EC 2.1.2.5), encoded by bbau:AEM51_01765.
- ATP + PRPP => Phosphoribosyl-ATP + PPi + H+ in the cytosol. Phosphoribosyladenosine Triphosphate:Pyrophosphate Phosphoribosyltransferase (EC 2.4.2.17), encoded by cdf:CD630_15480 or cdc:CD196_1419.
- H2O + Phosphoribosyl-ATP => Phosphoribosyl-AMP + PPi + 2 H+ in the cytosol. Phosphoribosyl-Atp Pyrophosphatase (EC 3.6.1.31), encoded by cdf:CD630_15540.
- H2O + Phosphoribosyl-AMP <=> phosphoribosylformiminoaicar-phosphate in the cytosol. 1-(5-phospho-D-ribosyl)-AMP 1,6-hydrolase (EC 3.5.4.19), encoded by cdf:CD630_15540.
- phosphoribosylformiminoaicar-phosphate <=> phosphoribulosylformimino-AICAR-phosphate in the cytosol. 1-(5-Phosphoribosyl)-5-[(5-Phosphoribosylamino)Methylideneamino]Imidazole-4-Carboxamide Ketol-Isomerase (EC 5.3.1.16), encoded by cdf:CD630_15520.
- L-Glutamine + phosphoribulosylformimino-AICAR-phosphate => L-Glutamate + D-erythro-imidazol-glycerol-phosphate + AICAR + H+ in the cytosol. GLUTAMIDOTRANS-RXN (EC 2.4.2.-, 4.1.3.-, 4.3.2.10), encoded by cdf:CD630_15530 or cdf:CD630_15510.
- imidazole acetol-phosphate + L-Glutamate <=> L-histidinol-phosphate + 2-Oxoglutarate in the cytosol. 5-Amino-2-oxopentanoate:2-oxoglutarate aminotransferase (EC 2.6.1.9), encoded by cdf:CD630_22000 or tep:TepRe1_2041 or cdf:CD630_15490.
- H2O + L-histidinol-phosphate => Phosphate + L-Histidinol in the cytosol. HISTIDPHOS-RXN (EC 3.1.3.15), encoded by pste:PSTEL_21570 or cdf:CD630_21910 or meku:HUW50_06775 or cdc:CD196_0683 or ert:EUR_24750 or cdf:CD630_10690.
- L-Histidinol + NAD <=> NADH + H+ + L-Histidinal in the cytosol. Histidinol dehydrogenase (EC 1.1.1.23), encoded by cdf:CD630_15820.
- L-Histidinal + H2O + NAD <=> L-Histidine + NADH + 2 H+ in the cytosol. Histidinal dehydrogenase (EC 1.1.1.23), encoded by cdf:CD630_15820.
- D-erythro-imidazol-glycerol-phosphate => H2O + imidazole acetol-phosphate in the cytosol. D-erythro-1-(Imidazol-4-yl)glycerol 3-phosphate hydro-lyase (EC 4.2.1.19), encoded by cdf:CD630_15500.
- Imidazole acetaldehyde + H2O + NAD <=> 4-Imidazoleacetate + NADH + 2 H+ in the cytosol. Imidazole acetaldehyde:NAD+ oxidoreductase (EC 1.2.1.3), encoded by cdc:CD196_2070.